Glycine and Serine Metabolism in Leptotrichia goodfellowii DSM 19756
Subsystem of EMBL GEMs Leptotrichia goodfellowii DSM 19756, a genome-scale metabolic model of Leptotrichia goodfellowii DSM 19756. It holds 8 reactions and 9 genes.
The model file names no subsystems; reactions are grouped by the subsystem or pathway that their identifiers have in BiGG, VMH, KEGG or MetaCyc, so a group may be only a fragment of its pathway.

1. D-serine dehydrogenase (DSERDHr)
   NADP+ + D-Serine <-> 2-Aminomalonate semialdehyde + H+ + NADPH  (cytosol)
   Genes: WP_026737623.1

2. L-serine dehydrogenase (LSERDHr), EC 1.1.1.276
   NADP+ + L-Serine <-> 2-Aminomalonate semialdehyde + H+ + NADPH  (cytosol)
   Genes: WP_026737623.1

3. Glycerate kinase (GLYCK2), EC 2.7.1.31
   ATP + (R)-Glycerate -> D-Glycerate 2-phosphate + ADP + H+  (cytosol)

4. Phosphoserine phosphatase (L-serine) (PSP_L), EC 3.1.3.3
   H2O + O-Phospho-L-serine -> Phosphate + L-Serine  (cytosol)
   Genes: WP_026737227.1 or WP_026737572.1

5. Glycine hydroxymethyltransferase, reversible (GHMT2r), EC 2.1.2.1
   L-Serine + 5,6,7,8-Tetrahydrofolate <-> Glycine + H2O + 5,10-Methylenetetrahydrofolate  (cytosol)
   Genes: WP_026737327.1

6. Glycine C-acetyltransferase (GLYAT), EC 2.3.1.37
   Acetyl-CoA + Glycine <-> L-2-Amino-3-oxobutanoate + CoA  (cytosol)
   Genes: WP_006807128.1

7. L-serine deaminase (SERD_L), EC 4.3.1.19
   L-Serine -> Ammonium + Pyruvate  (cytosol)
   Genes: WP_026737262.1 or WP_026737461.1

8. Phospho-L-serine phosphatase (periplasmic) (PSP_Lpp), EC 3.1.3.3
   H2O + O-Phospho-L-serine -> Phosphate + L-Serine  (periplasm)
   Genes: WP_006807643.1 or WP_026738186.1